Pathway: Thiamine metabolism - Enterobacter sp. JBIWA008
KEGG pathway env00730
Organism: Enterobacter sp. JBIWA008 (Prokaryotes > Bacteria > Enterobacteria > Enterobacter)
The steps and any description are KEGG's general ones. This genome's genes are matched to them by orthology.
Only part of this genome's gene assignments is listed here.
Class: Metabolism > Metabolism of cofactors and vitamins

Reactions:
* Adenylyl-[sulfur-carrier protein] => Thiocarboxy-[sulfur-carrier protein]. [Enzyme]-S-sulfanylcysteine + Adenylyl-[sulfur-carrier protein] + Reduced acceptor <=> AMP + Thiocarboxy-[sulfur-carrier protein] + [Enzyme]-cysteine + Acceptor (R07461, EC 2.8.1.4). Catalysed by tRNA uracil 4-sulfurtransferase: thiI (KGP24_05245).
* L-Tyrosine => Iminoglycine. L-Tyrosine + S-Adenosyl-L-methionine + Reduced acceptor <=> Iminoglycine + 4-Cresol + 5'-Deoxyadenosine + L-Methionine + Acceptor (R10246, EC 4.1.99.19). Catalysed by 2-iminoacetate synthase: thiH (KGP24_01315).
* Thiamin monophosphate => Thiamin diphosphate. ATP + Thiamin monophosphate <=> ADP + Thiamin diphosphate (R00617, EC 2.7.4.16). Catalysed by thiamine-monophosphate kinase: thiL (KGP24_05220).
* Thiamin monophosphate => Thiamine. Thiamin monophosphate + H2O <=> Thiamine + Orthophosphate (R02135, EC 3.1.3.1). Catalysed by alkaline phosphatase: phoA (KGP24_05045).
* [Enzyme]-cysteine + L-Cysteine => [Enzyme]-S-sulfanylcysteine. [Enzyme]-cysteine + L-Cysteine <=> [Enzyme]-S-sulfanylcysteine + L-Alanine (R07460, EC 2.8.1.7). Catalysed by cysteine desulfurase: iscS (KGP24_16920).

Modules complete in this genome:
* Thiamine biosynthesis, prokaryotes, AIR (+ DXP/tyrosine) => TMP/TPP (M00127)
